gly_ana (SBRG/MetPath): Transport, Outer Membrane
Organism: Escherichia coli str. K-12 substr. MG1655
46 reactions and 24 genes.

reaction | equation | compartment | EC | gene rule | PMID
1,4-alpha-D-glucan transport via diffusion (extracellular to periplasm) irreversible | 1,4-alpha-D-glucan [extracellular space] => 1,4-alpha-D-glucan [periplasm] | several | 2.4.1.161 | lamB [b4036] | -
N-acetylneuraminate transport via diffusion (extracellular to periplasm) | N-Acetylneuraminate [extracellular space] <=> N-Acetylneuraminate [periplasm] | several | - | nanC [b4311] or ompF [b0929] or ompC [b2215] | -
Adenosine transport via diffusion (extracellular to periplasm) | Adenosine [extracellular space] <=> Adenosine [periplasm] | several | - | tsx [b0411] | -
Adenosylcobalimin transport via ton system (extermal) | Adenosylcobalamin [extracellular space] + H+ [periplasm] => H+ [cytosol] + Adenosylcobalamin [periplasm] | several | - | btuB [b3966] and (tonB [b1252] and exbD [b3005] and exbB [b3006]) | -
Aerobactin secretion (to extracellular) | Aerobactin minus Fe3 [periplasm] + H+ [periplasm] => H+ [cytosol] + Aerobactin minus Fe3 [extracellular space] | several | - | - | -
Aerobactin transport via ton system (extracellular) | Aerobactin [extracellular space] + H+ [periplasm] => H+ [cytosol] + Aerobactin [periplasm] | several | - | - | -
Cobinamide transport via ton system (extermal) | Cobinamide [extracellular space] + H+ [periplasm] => H+ [cytosol] + Cobinamide [periplasm] | several | - | btuB [b3966] and (tonB [b1252] and exbD [b3005] and exbB [b3006]) | -
Cob(1)alamin transport via ton system (extermal) | Cob(I)alamin [extracellular space] + H+ [periplasm] => H+ [cytosol] + Cob(I)alamin [periplasm] | several | - | btuB [b3966] and (tonB [b1252] and exbD [b3005] and exbB [b3006]) | -
Chloramphenicol transport via TolC system | Chloramphenicol [periplasm] + H+ [periplasm] => H+ [cytosol] + Chloramphenicol [extracellular space] | several | - | (acrA [b0463] and acrB [b0462] and tolC [b3035]) or (acrA [b0463] and acrD [b2470] and tolC [b3035]) | -
Coprogen transport via ton system (extracellular) | Coprogen [extracellular space] + H+ [periplasm] => H+ [cytosol] + Coprogen [periplasm] | several | - | fhuE [b1102] and (tonB [b1252] and exbD [b3005] and exbB [b3006]) | -
Copper transport out via proton antiport | Cu+ [cytosol] + H+ [extracellular space] => H+ [cytosol] + Cu+ [extracellular space] | several | - | cusC [b0572] and cusF [b0573] and cusB [b0574] and cusA [b0575] | -
Deoxyadenosine transport via diffusion (extracellular to periplasm) | Deoxyadenosine [extracellular space] <=> Deoxyadenosine [periplasm] | several | - | tsx [b0411] | -
Deoxycytidine transport via diffusion (extracellular to periplasm) | Deoxycytidine [extracellular space] <=> Deoxycytidine [periplasm] | several | - | tsx [b0411] | -
Fatty acid (dodecanoate) transport via facilitated irreversible diffusion (extracellular to periplasm) | Dodecanoate (n-C12:0) [extracellular space] => Dodecanoate (n-C12:0) [periplasm] | several | - | fadL [b2344] | -
Doxorubicin transport via TolC system | Doxorubicin [periplasm] + H+ [periplasm] => H+ [cytosol] + Doxorubicin [extracellular space] | several | - | (acrA [b0463] and acrB [b0462] and tolC [b3035]) or (acrA [b0463] and acrD [b2470] and tolC [b3035]) | -
Deoxyuridine transport via diffusion (extracellular to periplasm) | Deoxyuridine [extracellular space] <=> Deoxyuridine [periplasm] | several | - | tsx [b0411] | -
Ferric-dicitrate transport via ton system (extracellular) | Fe(III)dicitrate [extracellular space] + H+ [periplasm] => H+ [cytosol] + Fe(III)dicitrate [periplasm] | several | - | fecA [b4291] and (tonB [b1252] and exbD [b3005] and exbB [b3006]) | -
Ferric 2,3-dihydroxybenzoylserine transport via ton system (extracellular) | Ferric 2,3-dihydroxybenzoylserine [extracellular space] + H+ [periplasm] => H+ [cytosol] + Ferric 2,3-dihydroxybenzoylserine [periplasm] | several | - | (fiu [b0805] and (tonB [b1252] and exbD [b3005] and exbB [b3006])) or (cirA [b2155] and (tonB [b1252] and exbD [b3005] and exbB [b3006])) | -
Fe(III)hydroxamine transport via ton system (extracellular) | Fe(III)hydroxamate [extracellular space] + H+ [periplasm] => H+ [cytosol] + Fe(III)hydroxamate [periplasm] | several | - | fhuA [b0150] and (tonB [b1252] and exbD [b3005] and exbB [b3006]) | -
Ferrichrome transport via ton system (extracellular) | Ferrichrome [extracellular space] + H+ [periplasm] => H+ [cytosol] + Ferrichrome [periplasm] | several | - | fhuA [b0150] and (tonB [b1252] and exbD [b3005] and exbB [b3006]) | -
Fe-enterobactin transport via ton system (extracellular) | Fe-enterobactin [extracellular space] + H+ [periplasm] => H+ [cytosol] + Fe-enterobactin [periplasm] | several | - | fepA [b0584] and (tonB [b1252] and exbD [b3005] and exbB [b3006]) | -
Ferroxamine transport via ton system (extracellular) | Ferroxamine [extracellular space] + H+ [periplasm] => H+ [cytosol] + Ferroxamine [periplasm] | several | - | fhuA [b0150] and (tonB [b1252] and exbD [b3005] and exbB [b3006]) | -
Fusidic acid transport via TolC system | Fusidic acid [periplasm] + H+ [periplasm] => H+ [cytosol] + Fusidic acid [extracellular space] | several | - | (acrA [b0463] and acrB [b0462] and tolC [b3035]) or (acrA [b0463] and acrD [b2470] and tolC [b3035]) | -
Glucose transport via diffusion (extracellular to periplasm) | D-Glucose [extracellular space] => D-Glucose [periplasm] | several | - | lamB [b4036] | -
Guanine transport via diffusion (extracellular to periplasm) | Guanine [extracellular space] <=> Guanine [periplasm] | several | - | tsx [b0411] | -
Hexadecanoate transport via facilitated irreversible diffusion (extracellular to periplasm) | Hexadecanoate (n-C16:0) [extracellular space] => Hexadecanoate (n-C16:0) [periplasm] | several | - | fadL [b2344] | -
Hexadecenoate transport via facilitated irreversible diffusion (extracellular to periplasm) | Hexadecenoate (n-C16:1) [extracellular space] => Hexadecenoate (n-C16:1) [periplasm] | several | - | fadL [b2344] | -
Inosine transport via diffusion (extracellular to periplasm) | Inosine [extracellular space] <=> Inosine [periplasm] | several | - | tsx [b0411] | -
Maltohexaose transport via diffusion (extracellular to periplasm) irreversible | Maltohexaose [extracellular space] => Maltohexaose [periplasm] | several | - | lamB [b4036] | -
MaltopentaoseMaltotriose transport via diffusion (extracellular to periplasm) irreversible | Maltopentaose [extracellular space] => Maltopentaose [periplasm] | several | - | lamB [b4036] | -
Maltotriose transport via diffusion (extracellular to periplasm) irreversible | Maltotriose [extracellular space] => Maltotriose [periplasm] | several | - | lamB [b4036] | -
MaltotetraoseMaltotriose transport via diffusion (extracellular to periplasm) irreversible | Maltotetraose [extracellular space] => Maltotetraose [periplasm] | several | - | lamB [b4036] | -
MaltoseMaltotriose transport via diffusion (extracellular to periplasm) irreversible | Maltose [extracellular space] => Maltose [periplasm] | several | - | lamB [b4036] | -
Minocycline transport via TolC system | H+ [periplasm] + Minocycline [periplasm] => H+ [cytosol] + Minocycline [extracellular space] | several | - | (acrA [b0463] and acrB [b0462] and tolC [b3035]) or (acrA [b0463] and acrD [b2470] and tolC [b3035]) | -
Myo-inositol phosphate transport via diffusion (extracellular to periplasm) | Myo-Inositol hexakisphosphate [extracellular space] => Myo-Inositol hexakisphosphate [periplasm] | several | - | - | -
Octadecanoate transport via facilitated irreversible diffusion (extracellular to periplasm) | Octadecanoate (n-C18:0) [extracellular space] => Octadecanoate (n-C18:0) [periplasm] | several | - | fadL [b2344] | -
Octadecenoate (n-C18:1) transport via facilitated irreversible diffusion (extracellular to periplasm) | Octadecenoate (n-C18:1) [extracellular space] => Octadecenoate (n-C18:1) [periplasm] | several | - | fadL [b2344] | -
Protoheme transport irreversible out via diffusion (periplasm to extracellular) | Protoheme [periplasm] => Protoheme [extracellular space] | several | - | - | -
Tetradecanoate transport via facilitated irreversible diffusion (extracellular to periplasm) | Tetradecanoate (n-C14:0) [extracellular space] => Tetradecanoate (n-C14:0) [periplasm] | several | - | fadL [b2344] | -
Tetradecenoate transport via facilitated irreversible diffusion (extracellular to periplasm) | Tetradecenoate (n-C14:1) [extracellular space] => Tetradecenoate (n-C14:1) [periplasm] | several | - | fadL [b2344] | -
Tetracycline transport via TolC system | H+ [periplasm] + Tetracycline [periplasm] => H+ [cytosol] + Tetracycline [extracellular space] | several | - | (acrA [b0463] and acrB [b0462] and tolC [b3035]) or (acrA [b0463] and acrD [b2470] and tolC [b3035]) | -
Uridine transport via diffusion (extracellular to periplasm) | Uridine [extracellular space] <=> Uridine [periplasm] | several | - | tsx [b0411] | -
Novobiocin transport via diffusion (extracellular to periplasm) | Novobiocin [extracellular space] <=> Novobiocin [periplasm] | several | - | none (spontaneous) | -
Novobiocin transport via TolC system | H+ [periplasm] + Novobiocin [periplasm] => H+ [cytosol] + Novobiocin [extracellular space] | several | - | (acrA [b0463] and acrB [b0462] and tolC [b3035]) or (acrA [b0463] and acrD [b2470] and tolC [b3035]) | -
Rifampin transport via diffusion (extracellular to periplasm) | Rifampin [extracellular space] <=> Rifampin [periplasm] | several | - | none (spontaneous) | -
Rifampin transport via TolC system | H+ [periplasm] + Rifampin [periplasm] => H+ [cytosol] + Rifampin [extracellular space] | several | - | (acrA [b0463] and acrB [b0462] and tolC [b3035]) or (acrA [b0463] and acrD [b2470] and tolC [b3035]) | -

Genes: lamB, nanC, ompF, ompC, tsx, btuB, tonB, exbD, exbB, acrA, acrB, tolC, acrD, fhuE, cusC, cusF, cusB, cusA, fadL, fecA, fiu, cirA, fhuA, fepA